Reactions with no subsystem in Pseudomonas putida KT2440
Subsystem of IJN1463EXP_duplicated (brsynth/damn_library), a genome-scale metabolic model of Pseudomonas putida KT2440. It holds 14 reactions and 19 genes.

- 2 Hydrogen peroxide => 2 H2O + O2 in the periplasm. Catalase  periplasm, encoded by katA [PP_0481] or PP_2887.
- Dihydromonapterin + H+ + NADH => NAD+ + Tetrahydromonapterin in the cytosol. Dihydromonapterin reductase, encoded by nfnB [PP_2432].
- Hydrogen peroxide + H+ + NADH => 2 H2O + NAD+ in the cytosol. NADH peroxidase (EC 1.11.1.1), encoded by ahpC [PP_2439] and ahpF [PP_2440].
- Acetyl-CoA + Methionine sulfoximine => N Acetylmethionine sulfoximine + CoA + H+ in the cytosol. L Aminoacid acyltransferase, encoded by mnaT [PP_4846].
- Acetyl-CoA + L Phosphinothricin => N Acetylphosphinothricin + CoA + H+ in the cytosol. L Phosphinothricin N acyltransferase, encoded by PP_1924.
- 3'-Phosphoadenylylselenate + Reduced thioredoxin => 2 H+ + Adenosine 3',5'-bisphosphate + Selenite + Oxidized thioredoxin in the cytosol. Phosphoadenylyl selenate reductase  thioredoxin, encoded by (cysH [PP_2328] and trxA [PP_5215]) or (cysH [PP_2328] and trxC [PP_5069]) or (cysH [PP_2328] and trx [PP_0510]).
- Ethanol + Pyrroloquinoline-quinone => Acetaldehyde + Reduced pyrroloquinoline-quinone in the periplasm. Alcohol dehydrogenase  forward rxn  ethanol   acetaldehyde, encoded by qedH-I [PP_2674].
- Protein disulfide isomerase II (oxidized) + 2 Reduced glutathione => Protein disulfide isomerase II (reduced) + Oxidized glutathione in the periplasm. DsbC:glutathione thiotransferase, encoded by dsbC [PP_1469].
- Fused thiol:disulfide interchange protein (oxidized) + Reduced thioredoxin => Fused thiol:disulfide interchange protein (reduced) + Oxidized thioredoxin in the cytosol. DsbD reductase, encoded by (dsbD-I [PP_0561] and trxA [PP_5215]) or (dsbD-I [PP_0561] and trx [PP_0510]) or (dsbD-I [PP_0561] and trxC [PP_5069]) or (dsbD-II [PP_4235] and trxA [PP_5215]) or (dsbD-II [PP_4235] and trx [PP_0510]) or (dsbD-II [PP_4235] and trxC [PP_5069]).
- Periplasmic disulfide isomerase/thiol-disulphide oxidase (oxidized) + 2 Reduced glutathione => Periplasmic disulfide isomerase/thiol-disulphide oxidase (reduced) + Oxidized glutathione in the periplasm. DsbG:glutathione thiotransferase, encoded by dsbG [PP_4237].
- Glutaredoxin (oxidized) + 2 Reduced glutathione => Glutaredoxin (reduced) + Oxidized glutathione in the cytosol. Glutaredoxin reductase (EC 1.8.4.2), encoded by grxC [PP_5054] or grx [PP_2958].
- 3'-Phosphoadenylylselenate + Glutaredoxin (reduced) => Glutaredoxin (oxidized) + 2 H+ + Adenosine 3',5'-bisphosphate + Selenite in the cytosol. Phosphoadenylyl selenate reductase  glutaredoxin, encoded by (cysH [PP_2328] and grx [PP_2958]) or (cysH [PP_2328] and grxC [PP_5054]).
- H+ + Bicarbonate => Carbonic acid in the cytosol. Carboxylic acid dissociation, encoded by PP_s0001.
- Carbonic acid => H+ + Bicarbonate in the cytosol. Carboxylic acid dissociation, no gene assigned.

Genes: katA, PP_2887, nfnB, grxC, grx, PP_s0001, ahpC, ahpF, mnaT, PP_1924, cysH, trxA, trxC, trx, qedH-I, dsbC, dsbD-I, dsbD-II, dsbG